GCF_900114575.1 (pascalaldo/bigg_models_data): Threonine and Lysine Metabolism
Organism: an organism or community that the file does not name
13 reactions and 20 genes.
The model file names no subsystems; reactions are grouped by the subsystem or pathway that their identifiers have in BiGG, VMH, KEGG or MetaCyc, so a group may be only a fragment of its pathway.

1. Aspartate kinase, EC 2.7.2.4
   L-Aspartate + ATP <-> 4-Phospho-L-aspartate + ADP  (cytosol)
   Genes: CLOINNGCF_900114575_04445 or CLOINNGCF_900114575_05680 or CLOINNGCF_900114575_08925 or CLOINNGCF_900114575_18705

2. Aspartate-semialdehyde dehydrogenase, EC 1.2.1.11
   L-Aspartate 4-semialdehyde + Nicotinamide adenine dinucleotide phosphate + Phosphate <-> 4-Phospho-L-aspartate + H+ + Nicotinamide adenine dinucleotide phosphate - reduced  (cytosol)
   Genes: CLOINNGCF_900114575_04440

3. Homoserine dehydrogenase (NADPH), EC 1.1.1.3
   L-Homoserine + Nicotinamide adenine dinucleotide phosphate <-> L-Aspartate 4-semialdehyde + H+ + Nicotinamide adenine dinucleotide phosphate - reduced  (cytosol)
   Genes: CLOINNGCF_900114575_04450

4. Dihydrodipicolinate synthase
   L-Aspartate 4-semialdehyde + Pyruvate -> 2,3-Dihydrodipicolinate + 2 H2O + H+  (cytosol)
   Genes: CLOINNGCF_900114575_03560 or CLOINNGCF_900114575_08915 or CLOINNGCF_900114575_11045

5. Dihydrodipicolinate reductase (NADPH), EC 1.3.1.26
   2,3-Dihydrodipicolinate + H+ + Nicotinamide adenine dinucleotide phosphate - reduced -> Nicotinamide adenine dinucleotide phosphate + 2,3,4,5-Tetrahydrodipicolinate  (cytosol)
   Genes: CLOINNGCF_900114575_08910

6. Tetrahydrodipicolinate succinylase, EC 2.3.1.117
   H2O + Succinyl-CoA + 2,3,4,5-Tetrahydrodipicolinate -> Coenzyme A + N-Succinyl-2-L-amino-6-oxoheptanedioate  (cytosol)
   Genes: CLOINNGCF_900114575_08905

7. Succinyldiaminopimelate transaminase, EC 2.6.1.17
   2-Oxoglutarate + N-Succinyl-LL-2,6-diaminoheptanedioate <-> L-Glutamate + N-Succinyl-2-L-amino-6-oxoheptanedioate  (cytosol)
   Genes: CLOINNGCF_900114575_10575 or CLOINNGCF_900114575_20750

8. Homoserine kinase, EC 2.7.1.39
   ATP + L-Homoserine -> ADP + H+ + O-Phospho-L-homoserine  (cytosol)
   Genes: CLOINNGCF_900114575_04460

9. Threonine synthase, EC 4.2.3.1
   H2O + O-Phospho-L-homoserine -> Phosphate + L-Threonine  (cytosol)
   Genes: CLOINNGCF_900114575_04455

10. Threonine aldolase, EC 4.1.2.48, 4.1.2.5
   L-Threonine -> Acetaldehyde + Glycine  (cytosol)
   Genes: CLOINNGCF_900114575_10655

11. Succinyl-diaminopimelate desuccinylase, EC 3.5.1.18
   H2O + N-Succinyl-LL-2,6-diaminoheptanedioate -> LL-2,6-Diaminoheptanedioate + Succinate  (cytosol)
   Genes: CLOINNGCF_900114575_08945 or CLOINNGCF_900114575_10990

12. Diaminopimelate epimerase, EC 5.1.1.7
   LL-2,6-Diaminoheptanedioate <-> Meso-2,6-Diaminoheptanedioate  (cytosol)
   Genes: CLOINNGCF_900114575_08920

13. Diaminopimelate decarboxylase, EC 4.1.1.20
   Meso-2,6-Diaminoheptanedioate + H+ -> CO2 + L-Lysine  (cytosol)
   Genes: CLOINNGCF_900114575_08930

Genes: CLOINNGCF_900114575_04440, CLOINNGCF_900114575_04445, CLOINNGCF_900114575_05680, CLOINNGCF_900114575_08925, CLOINNGCF_900114575_18705, CLOINNGCF_900114575_08930, CLOINNGCF_900114575_08920, CLOINNGCF_900114575_08910, CLOINNGCF_900114575_03560, CLOINNGCF_900114575_08915, CLOINNGCF_900114575_11045, CLOINNGCF_900114575_04450, CLOINNGCF_900114575_04460, CLOINNGCF_900114575_08945, CLOINNGCF_900114575_10990, CLOINNGCF_900114575_10575, CLOINNGCF_900114575_20750, CLOINNGCF_900114575_08905, CLOINNGCF_900114575_10655, CLOINNGCF_900114575_04455